De Novo Triacylglycerol Biosynthesis TG(20:0/i-12:0/i-17:0) (SMP0034092, PW034994)

Organism: Homo sapiens
Category: Metabolic

Description:
A triglyceride (TG, triacylglycerol, TAG, or triacylglyceride) is an ester derived from glycerol and three fatty acids. Triglycerides are the main constituents of body fat in humans and other animals, as well as vegetable fat. They are also present in the blood to enable the bidirectional transference of adipose fat and blood glucose from the liver, and are a major component of human skin oils. (Wikipedia) De novo biosynthesis of triglycerides is also known as the phosphatidic acid pathway, and it is mainly associated with the liver and adipose tissue. All membrane-localized enzymes are coloured dark green in the image. First, dihydroxyacetone phosphate (or glycerone phosphate) from glycolysis is used by the cytosolic enzyme glycerol-3-phosphate dehydrogenase [NAD(+)] to synthesize sn-glycerol 3-phosphate. Second, the mitochondrial outer membrane enzyme glycerol-3-phosphate acyltransferase esterifies an acyl-group to the sn-1 position of sn-glycerol 3-phosphate to form 1-acyl-sn-glycerol 3-phosphate (lysophosphatidic acid or LPA). The next three steps are localized to the endoplasmic reticulum membrane. The enzyme 1-acyl-sn-glycerol-3-phosphate acyltransferase converts LPA into phosphatidic acid (1,2-diacyl-sn-glycerol 3-phosphate) by esterifying an acyl-group to the sn-2 position of the glycerol backbone. Next, magnesium-dependent phosphatidate phosphatase catalyzes the conversion of phosphatidic acid into diacylglycerol. Last, the enzyme diacylglycerol O-acyltransferase synthesizes triacylglycerol from diacylglycerol and a fatty acyl-CoA.

Reactions and transport:
1. NADH + Dihydroxyacetone phosphate + Hydrogen Ion => NAD + Glycerol 3-phosphate; catalyst: Glycerol-3-phosphate dehydrogenase [NAD(+)], cytoplasmic (GPD1)
2. Eicosanoyl-CoA + Glycerol 3-phosphate => Coenzyme A + LPA(20:0/0:0); catalyst: Glycerol-3-phosphate acyltransferase 1, mitochondrial (GPAM)
3. LPA(20:0/0:0) + Isododecanoyl-CoA => Coenzyme A + PA(20:0/i-12:0); catalyst: 1-acyl-sn-glycerol-3-phosphate acyltransferase alpha (AGPAT1)
4. Water + PA(20:0/i-12:0) => DG(20:0/i-12:0/0:0) + Phosphate; catalyst: Phosphatidate phosphatase LPIN1 (LPIN1)
5. DG(20:0/i-12:0/0:0) + Isoheptadecanoyl-CoA => Coenzyme A + TG(20:0/i-12:0/i-17:0); catalyst: Diacylglycerol O-acyltransferase 1 (DGAT1)

Linked pathways:
Glycolysis via Dihydroxyacetone phosphate

Proteins:
Glycerol-3-phosphate acyltransferase 1, mitochondrial (GPAM, Q9HCL2); Glycerol-3-phosphate dehydrogenase [NAD(+)], cytoplasmic (GPD1, P21695); 1-acyl-sn-glycerol-3-phosphate acyltransferase alpha (AGPAT1, Q99943); Diacylglycerol O-acyltransferase 1 (DGAT1, O75907); Phosphatidate phosphatase LPIN1 (LPIN1, Q14693)

Metabolites:
Coenzyme A; DG(20:0/i-12:0/0:0); Dihydroxyacetone phosphate; Eicosanoyl-CoA; Glycerol 3-phosphate; Hydrogen Ion; Isododecanoyl-CoA; Isoheptadecanoyl-CoA; LPA(20:0/0:0); NAD; NADH; PA(20:0/i-12:0); Phosphate; TG(20:0/i-12:0/i-17:0); Water

References:
PMID 18238778, PMID 21873652, PMID 16214399, PMID 8944226, PMID 24549054, PMID 7772607, PMID 14702039, PMID 17974005